29382.24 (emmamglass/PATHGENN): Valine, leucine and isoleucine biosynthesis
Organism: Staphylococcus cohnii
16 reactions and 9 genes.
The model file names no subsystems; reactions are grouped by the subsystem or pathway that their identifiers have in BiGG, VMH, KEGG or MetaCyc, so a group may be only a fragment of its pathway.
The model names genes by KEGG entries, such as scoh:BZ166_08615. These are probably homologs, not this organism's own genes.

reaction | equation | compartment | EC | gene rule | PMID
rxn30334_c: (S)-2-acetolactate pyruvate-lyase (carboxylating) | 2 Pyruvate + H+ → CO2 + (2S)-2-hydroxy-2-methyl-3-oxobutanoate | cytosol | 2.2.1.6, 4.1.3.18 | scoh:BZ166_08615 or snl:BJD96_04575 | -
rxn35351_c: (R)-2,3-Dihydroxy-3-methylbutanoate:NADP+ oxidoreductase (isomerizing) | NADPH + H+ + (2S)-2-hydroxy-2-methyl-3-oxobutanoate ⇌ (2R)-2,3-dihydroxy-3-methylbutanoate + NADP | cytosol | 1.1.1.86 | scoh:BZ166_08610 | -
rxn35527_c: (R)-2,3-Dihydroxy-3-methylbutanoate hydro-lyase | (2R)-2,3-dihydroxy-3-methylbutanoate → H2O + 3-Methyl-2-oxobutanoate | cytosol | 4.2.1.9 | sxy:BE24_07730 or scoh:BZ166_03510 | -
rxn30151_c: 2-Isopropylmalate Synthase | H2O + Acetyl-CoA + 3-Methyl-2-oxobutanoate → CoA + H+ + 2-Isopropylmalate | cytosol | 2.3.3.13, 4.1.3.12 | scoh:BZ166_08605 | -
rxn27543_c: Isopropylmalate Isomerase | 2-Isopropylmalate ⇌ 2-Isopropylmaleate + H2O | cytosol | 4.2.1.33 | snl:BJD96_04550 or snl:BJD96_04545 | -
rxn33015_c: Isopropylmalate Isomerase | 3-Isopropylmalate ⇌ H2O + 2-Isopropylmaleate | cytosol | 4.2.1.33 | snl:BJD96_04550 or snl:BJD96_04545 | -
rxn32500_c: (S)-2-Acetolactate methylmutase | (2S)-2-hydroxy-2-methyl-3-oxobutanoate ⇌ 2-Oxo-3-hydroxyisovalerate | cytosol | 1.1.1.86, 5.4.99.3 | scoh:BZ166_08610 | -
rxn31783_c: (R)-2,3-Dihydroxy-3-methylbutanoate:NADP+ oxidoreductase | NADP + 2,3-Dihydroxy-isovalerate ⇌ NADPH + H+ + 2-Oxo-3-hydroxyisovalerate | cytosol | 1.1.1.86 | scoh:BZ166_08610 | -
rxn31982_c: (R)-2,3-Dihydroxy-3-methylpentanoate:NADP+ oxidoreductase | 2,3-Dihydroxy-3-methylvalerate + NADP ⇌ NADPH + H+ + (R)-3-Hydroxy-3-methyl-2-oxopentanoate | cytosol | 1.1.1.86 | scoh:BZ166_08610 | -
rxn32798_c: (S)-2-Aceto-2-hydroxybutanoate:NADP+ oxidoreductase (isomerizing) | 2-Aceto-2-hydroxybutanoate ⇌ (R)-3-Hydroxy-3-methyl-2-oxopentanoate | cytosol | 1.1.1.86, 5.4.99.3 | scoh:BZ166_08610 | -
rxn27818_c: Dihydroxy-Acid Dehydratase | 2,3-Dihydroxy-3-methylvalerate → H2O + 3MOP | cytosol | 4.2.1.9 | sxy:BE24_07730 or scoh:BZ166_03510 | -
rxn37956_c: (2R,3S)-3-isopropylmalate:NAD+ oxidoreductase | 3-Isopropylmalate + NAD ⇌ 2-isopropyl-3-oxosuccinate + NADH + H+ | cytosol | 1.1.1.85 | snl:BJD96_04555 | -
rxn32196_c: (R)-2-Methylmalate Hydro-Lyase | D-Citramalate ⇌ H2O + Citraconate | cytosol | 4.2.1.35 | snl:BJD96_04550 or snl:BJD96_04545 | -
rxn33387_c: 2-methylmaleate hydratase | Citraconate + H2O ⇌ D-erythro-3-Methylmalate | cytosol | - | snl:BJD96_04550 or snl:BJD96_04545 | -
rxn32091_c: (2R,3S)-3-methylmalate:NAD+ oxidoreductase | D-erythro-3-Methylmalate + NAD → NADH + CO2 + 2-Oxobutyrate | cytosol | 1.1.1.85 | snl:BJD96_04555 | -
rxn27667_c: Acetolactate Synthase | Pyruvate + H+ + 2-Oxobutyrate ⇌ CO2 + 2-Aceto-2-hydroxybutanoate | cytosol | 2.2.1.6 | scoh:BZ166_08615 or snl:BJD96_04575 | -